workspaceFinalTests12thSep (franciscozorrilla/Chalmers-iGEM2018): Glycolysis / Gluconeogenesis
Organism: an organism or community that the file does not name
39 reactions and 81 genes.

1. HMR_3905, EC 1.1.1.1, 1.1.1.71
   ethanol + NAD+ -> acetaldehyde + H+ + NADH  (system)
   Genes: ADHFE1 or ADH6 or ZADH2 or ADH1A or ADH7 or ADH1B or ADH5 or ADH4 or ADH1C

2. HMR_4283, EC 1.2.1.5
   acetaldehyde + H2O + NADP+ -> acetate + H+ + NADPH  (system)
   Genes: ALDH3B1 or ALDH3A1 or ALDH3B2 or ALDH1A3

3. HMR_4097, EC 6.2.1.1
   acetate + ATP + CoA -> acetyl-CoA + AMP + PPi  (system)
   Genes: ACSS3 or ACSS1 or ACSS2

4. HMR_4133, EC 6.2.1.1
   acetate + ATP -> acetyl adenylate + PPi  (system)
   Genes: ACSS2

5. HMR_4108, EC 6.2.1.1
   acetyl adenylate + CoA -> acetyl-CoA + AMP  (system)
   Genes: ACSS2

6. HMR_8357, EC 1.2.1.3, 1.2.1.4, 1.2.1.5
   acetaldehyde + H2O + NAD+ -> acetate + H+ + NADH  (system)
   Genes: ALDH3A2 or ALDH2 or ALDH1B1 or ALDH9A1 or ALDH7A1 or ALDH3B1 or ALDH3A1 or ALDH3B2 or ALDH1A3

7. HMR_3907, EC 1.1.1.2
   ethanol + NADP+ -> acetaldehyde + H+ + NADPH  (system)
   Genes: AKR1A1

8. HMR_4355, EC 4.1.2.13
   DHAP + erythrose-4-phosphate -> sedoheptulose-1,7-bisphosphate  (system)
   Genes: ALDOC or ALDOB or ALDOA

9. HMR_4360, EC 1.2.1.49
   H2O + methylglyoxal + NADP+ -> H+ + NADPH + pyruvate  (system)
   Genes: ZADH2

10. HMR_4137, EC 1.2.4.1, 2.3.1.12, 1.8.1.4, 1.2.1.51
   CoA + NAD+ + pyruvate -> acetyl-CoA + CO2 + H+ + NADH  (system)
   Genes: DLD or PDHX or PDHA1 or DLAT or PDHA2 or PDHB

11. HMR_4281, EC 1.1.1.27
   H+ + NADH + pyruvate <-> L-lactate + NAD+  (system)
   Genes: LDHB or UEVLD or LDHC or LDHAL6A or LDHAL6B or LDHA

12. HMR_4362, EC 2.7.9.2
   ATP + H2O + pyruvate -> AMP + PEP + Pi  (system)

13. HMR_4358, EC 2.7.1.40
   ADP + PEP -> ATP + pyruvate  (system)
   Genes: PKM or TMEM54 or PKLR or HCN3

14. HMR_6410, EC 1.2.4.1
   lipoamide + pyruvate -> CO2 + S-acetyldihydrolipoamide  (system)
   Genes: PDHA1 or PDHA2 or PDHB

15. HMR_6412, EC 2.3.1.12
   CoA + S-acetyldihydrolipoamide -> acetyl-CoA + dihydrolipoamide  (system)
   Genes: DLAT

16. HMR_4363, EC 4.2.1.11
   2-phospho-D-glycerate <-> H2O + PEP  (system)
   Genes: ENO1 or ENO3 or ENO2

17. HMR_4365, EC 5.4.2.1, 5.4.2.4
   2-phospho-D-glycerate <-> 3-phospho-D-glycerate  (system)
   Genes: PGAM2 or PGAM1 or BPGM or PGAM4

18. HMR_4368, EC 2.7.2.3
   1,3-bisphospho-D-glycerate + ADP <-> 3-phospho-D-glycerate + ATP  (system)
   Genes: CRISP3 or PGK1 or MIA3 or PGK2

19. HMR_4370, EC 3.6.1.7
   1,3-bisphospho-D-glycerate + H2O -> 3-phospho-D-glycerate + Pi  (system)
   Genes: ACYP1 or ACYP2

20. HMR_4371, EC 5.4.2.1, 5.4.2.4
   1,3-bisphospho-D-glycerate -> 2,3-bisphospho-D-glycerate  (system)
   Genes: PGAM2 or PGAM1 or BPGM or PGAM4

21. HMR_4372, EC 3.1.3.13
   2,3-bisphospho-D-glycerate + H2O -> 3-phospho-D-glycerate + Pi  (system)
   Genes: BPGM

22. HMR_4373, EC 1.2.1.12
   1,3-bisphospho-D-glycerate + H+ + NADH <-> GAP + NAD+ + Pi  (system)
   Genes: GAPDHS or GAPDH or ENSG00000178596

23. HMR_4375, EC 4.1.2.13
   DHAP + GAP <-> fructose-1,6-bisphosphate  (system)
   Genes: ALDOC or ALDOB or ALDOA

24. HMR_4377, EC 3.1.3.11
   fructose-1,6-bisphosphate + H2O -> fructose-6-phosphate + Pi  (system)
   Genes: FBP2 or FBP1

25. HMR_4379, EC 2.7.1.11
   ATP + fructose-6-phosphate -> ADP + fructose-1,6-bisphosphate  (system)
   Genes: PFKP or PFKL or PFKM or C21orf2

26. HMR_4301, EC 2.7.1.11
   fructose-6-phosphate + UTP -> fructose-1,6-bisphosphate + UDP  (system)
   Genes: PFKP or PFKL or PFKM or C21orf2

27. HMR_4381, EC 5.3.1.9
   fructose-6-phosphate <-> glucose-6-phosphate  (system)
   Genes: GPI

28. HMR_4396, EC 5.4.2.2, 5.4.2.5, 5.4.2.6, 5.2.2.2
   glucose-1-phosphate <-> glucose-6-phosphate  (system)
   Genes: PGM1 or PGM5 or PGM2

29. HMR_4521, EC 3.1.3.9
   glucose-6-phosphate + H2O -> glucose + Pi  (system)
   Genes: G6PC or G6PC3 or G6PC2

30. HMR_4394, EC 2.7.1.1, 2.7.1.2, 2.7.1.147
   ATP + glucose -> ADP + glucose-6-phosphate  (system)
   Genes: GCK or HKDC1 or HK1 or ADPGK or HK2 or HK3

31. Alpha-D-Glucose 6-Phosphate Ketol-Isomerase (HMR_7748), EC 5.3.1.9
   beta-D-glucose-6-phosphate <-> glucose-6-phosphate  (system)
   Genes: GPI

32. HMR_7745, EC 5.1.3.3
   beta-D-glucose <-> glucose  (system)
   Genes: GALM

33. HMR_8652, EC 3.1.3.9
   carbamoyl-phosphate + glucose -> CO2 + glucose-6-phosphate + NH3  (system)
   Genes: G6PC or G6PC3 or G6PC2

34. Beta-D-Glucose 6-Phosphate Ketol-Isomerase (HMR_7749), EC 5.3.1.9
   beta-D-glucose-6-phosphate <-> fructose-6-phosphate  (system)
   Genes: GPI

35. HMR_4391, EC 5.3.1.1
   DHAP <-> GAP  (system)
   Genes: TPI1 or ENSG00000230359

36. HMR_7746, EC 2.7.1.1, 2.7.1.2
   ATP + beta-D-glucose -> ADP + beta-D-glucose-6-phosphate  (system)
   Genes: GCK or HKDC1 or HK1 or HK2 or HK3

37. HMR_7747, EC 2.7.1.147
   ADP + beta-D-glucose -> AMP + beta-D-glucose-6-phosphate  (system)
   Genes: ADPGK

38. HMR_8360, EC 1.11.1.6
   ethanol + H2O2 -> acetaldehyde + 2 H2O  (system)
   Genes: CAT

39. HMR_8757
   ethanol + H+ + NADPH + O2 -> acetaldehyde + 2 H2O + NADP+  (system)
   Genes: CYP2E1